One subsystem of 762948.4 (emmamglass/ProbioticsAndWomensHealth), a genome-scale metabolic model of Rothia dentocariosa ATCC 17931: 70 reactions and 75 genes.
The model file names no subsystems; reactions are grouped by the subsystem or pathway that their identifiers have in BiGG, VMH, KEGG or MetaCyc, so a group may be only a fragment of its pathway.
Identifiers like pmob:HG718_01310 are KEGG genes, often of other species, which seem to stand in for this genome's matching genes.

1. Sulfate Adenylyltransferase, EC 2.7.7.4
   APS + PPi → Sulfate + ATP  (cytosol)
   Genes: pmob:HG718_01310 or lagg:B0E33_03325 or brc:BCCGELA001_32535 or brk:CWS35_01960 or psim:KR76_22530 or nio:NITINOP_1277

2. Adenylylsulfate Kinase, EC 2.7.1.25
   ATP + APS ⇌ 3-phosphoadenylylsulfate + ADP + H+  (cytosol)
   Genes: pmob:HG718_01310 or lagg:B0E33_03325 or brc:BCCGELA001_32535 or brk:CWS35_01960 or nio:NITINOP_1277

3. 2'-Deoxyguanosine 5'-diphosphate:oxidized-thioredoxin, EC 1.17.4.1
   GDP + trdrd ⇌ dGDP + H2O + trdox  (cytosol)
   Genes: pzi:CWO85_01355 or rdn:HMPREF0733_12052 or rdn:HMPREF0733_12051

4. dATP:pyruvate O2-phosphotransferase, EC 2.7.1.40
   Phosphoenolpyruvate + H+ + dGDP ⇌ dGTP + Pyruvate  (cytosol)
   Genes: rdn:HMPREF0733_11827

5. GTP:pyruvate 2-O-phosphotransferase, EC 2.7.1.40
   GDP + Phosphoenolpyruvate + H+ ⇌ GTP + Pyruvate  (cytosol)
   Genes: rdn:HMPREF0733_11827

6. dATP:pyruvate 2-O-phosphotransferase, EC 2.7.1.40
   Phosphoenolpyruvate + H+ + dADP ⇌ dATP + Pyruvate  (cytosol)
   Genes: rdn:HMPREF0733_11827

7. Dadp Phosphotransferase, EC 2.7.4.6
   ATP + dADP ⇌ ADP + dATP  (cytosol)
   Genes: rdn:HMPREF0733_12074

8. Dgdp Phosphotransferase, EC 2.7.4.6
   ATP + dGDP ⇌ ADP + dGTP  (cytosol)
   Genes: rdn:HMPREF0733_12074

9. 2'-Deoxyguanosine 5'-triphosphate diphosphohydrolase, EC 3.6.1.-, 3.6.1.19
   H2O + dGTP → PPi + 2 H+ + dGMP  (cytosol)
   Genes: cst:CLOST_0588 or htq:FRZ44_51300 or kfv:AS188_07005 or rdn:HMPREF0733_11744

10. Dgmp Phosphotransferase, EC 2.7.4.12, 2.7.4.8
   dGMP + ATP + H+ ⇌ ADP + dGDP  (cytosol)
   Genes: rdn:HMPREF0733_11986 or pvn:A7sIIA15_03470

11. 2'-Deoxyguanosine 5'-monophosphate phosphohydrolase, EC 3.1.3.5
   H2O + dGMP → Deoxyguanosine + Phosphate  (cytosol)
   Genes: brr:C1N80_05030 or rter:IDM49_10955 or bana:BARAN1_0251

12. dGTP triphosphohydrolase, EC 3.1.5.1
   H2O + dGTP ⇌ Triphosphate + Deoxyguanosine + H+  (cytosol)
   Genes: rdn:HMPREF0733_11524

13. 2'-Deoxyadenosine 5'-diphosphate:oxidized-thioredoxin, EC 1.17.4.1
   ADP + trdrd ⇌ dADP + H2O + trdox  (cytosol)
   Genes: pzi:CWO85_01355 or rdn:HMPREF0733_12052 or rdn:HMPREF0733_12051

14. Atp:Damp Phosphotransferase, EC 2.7.4.11, 2.7.4.3
   dAMP + ATP + H+ ⇌ ADP + dADP  (cytosol)
   Genes: rdn:HMPREF0733_10281

15. Adp-Ribose Pyrophosphatase, EC 3.6.1.-, 3.6.1.13, 3.6.1.21
   ADPribose + H2O → ribose-5-phosphate + AMP + 2 H+  (cytosol)
   Genes: mla:Mlab_0185 or mta:Moth_1504

16. Adenylate Cyclase, Nucleus, EC 4.6.1.1
   ATP → cAMP + PPi + H+  (cytosol)
   Genes: bof:FQV39_14725 or ter:Tery_3412 or arp:NIES39_E02730 or lfs:HFV01_24045 or aba:Acid345_2395 or rdn:HMPREF0733_11499 or roo:G5S37_22370 or fri:FraEuI1c_6737 or rhl:LPU83_pLPU83d0820 or mfn:Ga0123462_0378 or fre:Franean1_6440

17. Adenosine 3',5'-Phosphate 5'-Nucleotidohydrolase, Nucleus, EC 3.1.4.17, 3.1.4.53
   H2O + cAMP → AMP + H+  (cytosol)
   Genes: ccoh:SAMEA4530647_0482

18. Guanylate Cyclase, Nucleus, EC 4.6.1.1, 4.6.1.2
   GTP → cGMP + PPi + H+  (cytosol)
   Genes: bof:FQV39_14725 or ter:Tery_3412 or arp:NIES39_E02730 or lfs:HFV01_24045 or aba:Acid345_2395 or rdn:HMPREF0733_11499 or roo:G5S37_22370 or fri:FraEuI1c_6737 or rhl:LPU83_pLPU83d0820 or mfn:Ga0123462_0378 or fre:Franean1_6440

19. ATP:IDP phosphotransferase, EC 2.7.4.6
   IDP + ATP ⇌ ITP + ADP  (cytosol)
   Genes: rdn:HMPREF0733_12074

20. Inosine 5'-triphosphate pyrophosphohydrolase, EC 3.6.1.-, 3.6.1.19, 3.6.1.8
   H2O + ITP → PPi + 2 H+ + IMP  (cytosol)
   Genes: cst:CLOST_0588 or htq:FRZ44_51300 or kfv:AS188_07005 or rdn:HMPREF0733_11744

21. 5'-AMP nucleotidase, EC 3.1.3.5, 3.1.3.99
   IMP + H2O ⇌ Inosine + Phosphate  (cytosol)
   Genes: brr:C1N80_05030 or rter:IDM49_10955 or bana:BARAN1_0251

22. IMP dehydrogenase, EC 1.1.1.205
   H2O + NAD + IMP ⇌ NADH + H+ + XMP  (cytosol)
   Genes: rdn:HMPREF0733_10246 or rdn:HMPREF0733_10245 or mema:MMAB1_1008

23. Gmp Synthetase, EC 6.3.4.1, 6.3.5.2
   XMP + ATP + NH3 → PPi + AMP + 3 H+ + GMP  (cytosol)
   Genes: rdn:HMPREF0733_10234

24. Guanylate Kinase, EC 2.7.4.8
   GMP + ATP + H+ ⇌ ADP + GDP  (cytosol)
   Genes: rdn:HMPREF0733_11986 or pvn:A7sIIA15_03470

25. 5'-AMP nucleotidase, EC 3.1.3.5
   H2O + GMP ⇌ Guanosine + Phosphate  (cytosol)
   Genes: brr:C1N80_05030 or rter:IDM49_10955 or bana:BARAN1_0251

26. GMP synthase, EC 6.3.5.2
   H2O + ATP + L-Glutamine + XMP → PPi + AMP + L-Glutamate + 3 H+ + GMP  (cytosol)
   Genes: rdn:HMPREF0733_10234

27. Xanthosine 5'-Phosphate Phosphohydrolase, EC 3.1.3.5
   H2O + XMP → Xanthosine + Phosphate  (cytosol)
   Genes: brr:C1N80_05030 or rter:IDM49_10955 or bana:BARAN1_0251

28. ADENYLOSUCCINATE-SYNTHASE-RXN, EC 6.3.4.4
   GTP + L-Aspartate + IMP → Phosphate + GDP + 2 H+ + Adenylosuccinate  (cytosol)
   Genes: rdn:HMPREF0733_11122

29. 6-N-(1,2-dicarboxyethyl)AMP AMP-lyase, EC 4.3.2.2
   Adenylosuccinate ⇌ AMP + Fumarate  (cytosol)
   Genes: rdn:HMPREF0733_10630

30. 6-N-(1,2-Dicarboxyethyl)Amp Amp-Lyase, EC 4.3.2.2
   SAICAR ⇌ AICAR + Fumarate  (cytosol)
   Genes: rdn:HMPREF0733_10630

31. 10-Formyltetrahydrofolate:5'-phosphoribosyl-5-amino-4-, EC 2.1.2.3
   10-Formyltetrahydrofolate + AICAR ⇌ FAICAR + Tetrahydrofolate  (cytosol)
   Genes: rdn:HMPREF0733_11348

32. Phosphoribosylglycinamide Formyltransferase, EC 2.1.2.2
   10-Formyltetrahydrofolate + GAR ⇌ H+ + Tetrahydrofolate + N-Formyl-GAR  (cytosol)
   Genes: rdn:HMPREF0733_11347

33. Phosphoribosylformylglycinamidine Synthase, EC 6.3.5.3
   N-Formyl-GAR + H2O + ATP + L-Glutamine → 5'-Phosphoribosylformylglycinamidine + ADP + Phosphate + L-Glutamate + H+  (cytosol)
   Genes: taci:TDSAC_1210 or opr:Ocepr_0685

34. Phosphoribosylformylglycinamidine Cyclo-Ligase, EC 6.3.3.1
   ATP + 5'-Phosphoribosylformylglycinamidine ⇌ ADP + Phosphate + H+ + AIR  (cytosol)
   Genes: rdn:HMPREF0733_10512

35. 5-Amino-1-(5-Phospho-D-Ribosyl)Imidazole:Carbon-Dioxide Ligase (Adp-Forming), EC 6.3.4.18
   AIR + ATP + H2CO3 → 5-phosphoribosyl-5-carboxyaminoimidazole + ADP + Phosphate + 2 H+  (cytosol)
   Genes: rdn:HMPREF0733_11396

36. IMP 1,2-hydrolase (decyclizing), EC 2.1.2.3, 3.5.4.10
   FAICAR → H2O + IMP  (cytosol)
   Genes: rdn:HMPREF0733_11348

37. ATP:ADP phosphatransferase
   →
   Genes: rdn:HMPREF0733_12074 Closed in the default model.

38. Gdp Phosphotransferase, EC 2.7.4.6
   ATP + GDP ⇌ ADP + GTP  (cytosol)
   Genes: rdn:HMPREF0733_12074

39. Atp:Didp Phosphotransferase, EC 2.7.4.6
   dIDP + ATP ⇌ dITP + ADP  (cytosol)
   Genes: rdn:HMPREF0733_12074

40. 2'-Deoxyinosine-5'-triphosphate pyrophosphohydrolase, EC 3.6.1.-, 3.6.1.19
   H2O + dITP → dIMP + PPi + 2 H+  (cytosol)
   Genes: cst:CLOST_0588 or htq:FRZ44_51300 or kfv:AS188_07005 or rdn:HMPREF0733_11744

41. Gtp Diphosphokinase, EC 2.7.6.5
   ATP + GTP ⇌ AMP + 2 H+ + Guanosine 5'-triphosphate,3'-diphosphate  (cytosol)
   Genes: rdn:HMPREF0733_12015

42. Guanosine-5'-Triphosphate,3'-Diphosphate Pyrophosphatase, EC 3.6.1.11, 3.6.1.40
   Guanosine 5'-triphosphate,3'-diphosphate + H2O → Phosphate + Guanosine 3',5'-bis(diphosphate) + H+  (cytosol)
   Genes: rdn:HMPREF0733_10449 or mlu:Mlut_05000 or artp:E5206_17550 or rdn:HMPREF0733_11371

43. Guanosine-3',5'-bis(diphosphate) 3'-pyrophosphohydrolase, EC 3.1.7.2
   H2O + Guanosine 3',5'-bis(diphosphate) → PPi + GDP  (cytosol)
   Genes: rdn:HMPREF0733_12015 or dug:HH213_02990

44. 3.6.4.9-RXN, EC 3.6.1.15, 3.6.1.3, 3.6.1.5
   H2O + ATP → ADP + Phosphate + H+  (cytosol)
   Genes: mev:Metev_1037 or aaxa:NCTC10138_00241 or rub:GBA63_18945 or dpy:BA022_03915 or rdn:HMPREF0733_10765 or rdn:HMPREF0733_10239

45. P1,P4-Bis(5'-nucleosyl)-tetraphosphate nucleotidohydrolase, EC 3.6.1.17
   XppppX + H2O → XTP + H+ + XMP  (cytosol)
   Genes: ruk:A4V00_00475 or tth:TT_C1859

46. XTP pyrophosphohydrolase, EC 3.6.1.-, 3.6.1.19, 3.6.1.66
   XTP + H2O → PPi + 2 H+ + XMP  (cytosol)
   Genes: cst:CLOST_0588 or htq:FRZ44_51300 or kfv:AS188_07005 or rdn:HMPREF0733_11744

47. Bis(5'-Nucleosyl)-Tetraphosphatase (Asymmetrical), EC 3.6.1.17
   GppppG + H2O → GTP + H+ + GMP  (cytosol)
   Genes: ruk:A4V00_00475 or tth:TT_C1859

48. Adenylokinase, EC 2.7.4.3
   ATP + AMP + H+ ⇌ 2 ADP  (cytosol)
   Genes: rdn:HMPREF0733_10281

49. 5'-Nucleotidase, EC 3.1.3.5
   H2O + AMP → Adenosine + Phosphate  (cytosol)
   Genes: brr:C1N80_05030 or rter:IDM49_10955 or bana:BARAN1_0251

50. Adenosine ribohydrolase, EC 3.2.2.1, 3.2.2.7, 3.2.2.8
   H2O + Adenosine ⇌ D-Ribose + Adenine  (cytosol)

51. ADENPRIBOSYLTRAN-RXN, EC 2.4.2.7, 2.4.2.8
   PRPP + Adenine → PPi + AMP + H+  (cytosol)
   Genes: rdn:HMPREF0733_10720 or rdn:HMPREF0733_11613 or syf:Synpcc7942_2454

52. Amp Phosphoribohydrolase, EC 3.2.2.4
   H2O + AMP ⇌ alpha-D-Ribose 5-phosphate + Adenine  (cytosol)
   Genes: adp:NCTC12871_01585

53. 2'-Deoxyadenosine 5'-monophosphate phosphohydrolase, EC 3.1.3.5
   H2O + dAMP → Deoxyadenosine + Phosphate  (cytosol)
   Genes: brr:C1N80_05030 or rter:IDM49_10955 or bana:BARAN1_0251

54. Hypoxanthine Phosphoribosyltransferase, EC 2.4.2.8
   HYXN + PRPP → PPi + H+ + IMP  (cytosol)
   Genes: rdn:HMPREF0733_10720

55. Diphosphate 5-Phospho-Alpha-D-Ribosyltransferase, EC 2.4.2.22, 2.4.2.7, 2.4.2.8
   Guanine + PRPP → PPi + H+ + GMP  (cytosol)
   Genes: rdn:HMPREF0733_10720 or rdn:HMPREF0733_11613 or syf:Synpcc7942_2454

56. Xmp:Pyrophosphate Phosphoribosyltransferase, EC 2.4.2.22, 2.4.2.8
   XAN + PRPP → PPi + H+ + XMP  (cytosol)
   Genes: rdn:HMPREF0733_10720

57. GTP diphosphohydrolase (diphosphate-forming), EC 3.6.1.19, 3.6.1.8
   H2O + GTP → PPi + 2 H+ + GMP  (cytosol)
   Genes: cst:CLOST_0588 or htq:FRZ44_51300 or kfv:AS188_07005 or rdn:HMPREF0733_11744

58. 1-(5'-Phosphoribosyl)-5-Amino-4-Imidazolecarboxamide:Pyrophosphate Phosphoribosyltransferase, EC 2.4.2.7
   5-Amino-4-imidazolecarboxyamide + PRPP → AICAR + PPi + H+  (cytosol)
   Genes: rdn:HMPREF0733_11613 or syf:Synpcc7942_2454

59. APS:ATP adenylyltransferase, EC 2.7.7.53
   ATP + APS → Sulfate + H+ + AppppA  (cytosol)
   Genes: rdn:HMPREF0733_12027 or bcv:Bcav_1499

60. P1,P4-Bis(5'-Adenosyl)-Tetraphosphate Adenylohydrolase, EC 3.6.1.17, 3.6.1.61
   AppppA + H2O ⇌ ATP + AMP + H+  (cytosol)
   Genes: ruk:A4V00_00475 or tth:TT_C1859

61. Bis(5'-Nucleosyl)-Tetraphosphatase (Symmetrical), EC 3.6.1.41
   H2O + AppppA ⇌ 2 ADP  (cytosol)
   Genes: har:HEAR2734

62. ADP:ATP adenylyltransferase, EC 2.7.7.53
   ATP + ADP → Phosphate + H+ + AppppA  (cytosol)
   Genes: rdn:HMPREF0733_12027 or bcv:Bcav_1499

63. 2',3'-Cyclic GMP 3'-nucleotidohydrolase, EC 3.1.4.16
   2',3'-Cyclic GMP + H2O ⇌ Gp + H+  (cytosol)
   Genes: ova:OBV_40530

64. 3'-nucleotidase (GMP), EC 3.1.3.6
   H2O + Gp → Phosphate + Guanosine  (cytosol)
   Genes: ova:OBV_40530

65. 2',3'-Cyclic AMP 3'-nucleotidohydrolase, EC 3.1.4.16
   2',3'-Cyclic AMP + H2O ⇌ 3'-AMP + H+  (cytosol)
   Genes: ova:OBV_40530

66. 3'-Adenosine monophosphate phosphohydrolase, EC 3.1.3.6
   H2O + 3'-AMP → Phosphate + Adenosine  (cytosol)
   Genes: ova:OBV_40530

67. Phosphoribosylaminoimidazole-Succinocarboxamide Synthetase, EC 6.3.2.6
   5'-Phosphoribosyl-4-carboxy-5-aminoimidazole + ATP + L-Aspartate → ADP + Phosphate + 2 H+ + SAICAR  (cytosol)
   Genes: rdn:HMPREF0733_10503 or pra:PALO_01055

68. 5-carboxyamino-1-(5-phospho-D-ribosyl)imidazole carboxymutase, EC 5.4.99.18
   5'-Phosphoribosyl-4-carboxy-5-aminoimidazole → H+ + 5-phosphoribosyl-5-carboxyaminoimidazole  (cytosol)
   Genes: rdn:HMPREF0733_11395

69. Glutamine Ribosylpyrophosphate 5-Phosphate Amidotransferase, EC 2.4.2.14
   H2O + L-Glutamine + PRPP → PPi + L-Glutamate + H+ + 5-Phosphoribosylamine  (cytosol)
   Genes: rdn:HMPREF0733_10511

70. Phosphoribosylglycinamide Synthetase, EC 6.3.4.13
   5-Phosphoribosylamine + ATP + Glycine → ADP + Phosphate + H+ + GAR  (cytosol)
   Genes: rdn:HMPREF0733_10504

Subsystem: Purine metabolism